A KEGG organism pathway
Organism: Mycobacterium kiyosense (Prokaryotes > Bacteria > Actinomycetota > Mycobacterium)
The steps and any description are KEGG's general ones. This genome's genes are matched to them by orthology.
Only part of this genome's gene assignments is listed here. (part 1 of 3)

## Reaction sequence 1
Step 1: beta-D-Glucose 6-phosphate <=> D-Glucono-1,5-lactone 6-phosphate. beta-D-Glucose 6-phosphate + NADP+ <=> D-Glucono-1,5-lactone 6-phosphate + NADPH + H+ (R02736, EC 1.1.1.363, 1.1.1.49). Catalysed by glucose-6-phosphate 1-dehydrogenase: zwf (IWGMT90018_28580), zwf2 (IWGMT90018_35270). Alternatively: beta-D-Glucose 6-phosphate + NAD+ <=> D-Glucono-1,5-lactone 6-phosphate + NADH + H+ (R10907, EC 1.1.1.363). Catalysed by glucose-6-phosphate 1-dehydrogenase: zwf, zwf2.
Step 2: D-Glucono-1,5-lactone 6-phosphate <=> 6-Phospho-D-gluconate. D-Glucono-1,5-lactone 6-phosphate + H2O <=> 6-Phospho-D-gluconate (R02035, EC 3.1.1.31). Catalysed by 6-phosphogluconolactonase: pgl (IWGMT90018_35290).
Step 3: 6-Phospho-D-gluconate <=> D-Ribulose 5-phosphate. 6-Phospho-D-gluconate + NADP+ <=> D-Ribulose 5-phosphate + CO2 + NADPH + H+ (R01528, EC 1.1.1.44). Catalysed by 6-phosphogluconate dehydrogenase: gnd (IWGMT90018_30080), gnd2 (IWGMT90018_49810). Alternatively: 6-Phospho-D-gluconate + NAD+ <=> D-Ribulose 5-phosphate + CO2 + NADH + H+ (R10221, EC 1.1.1.343). Catalysed by 6-phosphogluconate dehydrogenase: gnd, gnd2.
Step 4: D-Ribulose 5-phosphate <=> D-Xylulose 5-phosphate (R01529, EC 5.1.3.1). Catalysed by ribulose-phosphate 3-epimerase: rpe (IWGMT90018_35640).
Step 5: From the product of step 3: D-Ribulose 5-phosphate <=> D-Ribose 5-phosphate. D-Ribose 5-phosphate <=> D-Ribulose 5-phosphate (R01056, EC 5.3.1.6). Catalysed by ribose 5-phosphate isomerase B: rpiB (IWGMT90018_20180).
Step 6: D-Ribose 5-phosphate + D-Xylulose 5-phosphate <=> Sedoheptulose 7-phosphate + D-Glyceraldehyde 3-phosphate. Sedoheptulose 7-phosphate + D-Glyceraldehyde 3-phosphate <=> D-Ribose 5-phosphate + D-Xylulose 5-phosphate (R01641, EC 2.2.1.1). Catalysed by transketolase: tkt (IWGMT90018_35250).
Step 7: Sedoheptulose 7-phosphate + D-Glyceraldehyde 3-phosphate <=> D-Erythrose 4-phosphate + D-Fructose 6-phosphate (R08575, EC 2.2.1.2). Catalysed by transaldolase: tal (IWGMT90018_35260).
Step 8: D-Erythrose 4-phosphate + D-Xylulose 5-phosphate <=> D-Fructose 6-phosphate + D-Glyceraldehyde 3-phosphate. D-Fructose 6-phosphate + D-Glyceraldehyde 3-phosphate <=> D-Erythrose 4-phosphate + D-Xylulose 5-phosphate (R01067, EC 2.2.1.1). Catalysed by transketolase: tkt.
Step 9: D-Fructose 6-phosphate <=> alpha-D-Glucose 6-phosphate. alpha-D-Glucose 6-phosphate <=> D-Fructose 6-phosphate (R13199, EC 5.3.1.9). Catalysed by glucose-6-phosphate isomerase: pgi (IWGMT90018_52550).
Step 10: alpha-D-Glucose 6-phosphate <=> beta-D-Glucose 6-phosphate (R02739, EC 5.3.1.9). Catalysed by glucose-6-phosphate isomerase: pgi.

## Reaction sequence 2 (genes listed for only part of it)
Step 1: trans-Cinnamate <=> cis-3-(3-Carboxyethenyl)-3,5-cyclohexadiene-1,2-diol. trans-Cinnamate + Oxygen + NADH + H+ <=> cis-3-(3-Carboxyethenyl)-3,5-cyclohexadiene-1,2-diol + NAD+ (R06783, EC 1.14.12.19). Catalysed by 3-phenylpropionate/trans-cinnamate dioxygenase ferredoxin reductase component: IWGMT90018_31430.
Step 2: cis-3-(3-Carboxyethenyl)-3,5-cyclohexadiene-1,2-diol <=> trans-2,3-Dihydroxycinnamate. Reaction R06785.
Step 3: From the substrate of step 1: trans-Cinnamate => trans-3-Hydroxycinnamate. Reaction R06781.
Step 4: trans-3-Hydroxycinnamate <=> trans-2,3-Dihydroxycinnamate. trans-3-Hydroxycinnamate + Oxygen + NADH + H+ <=> trans-2,3-Dihydroxycinnamate + H2O + NAD+ (R06787, EC 1.14.13.127). Catalysed by 3-(3-hydroxy-phenyl)propionate hydroxylase: mhpA_1 (IWGMT90018_02290), mhpA_2 (IWGMT90018_54950).
Step 5: trans-2,3-Dihydroxycinnamate <=> 2-Hydroxy-6-ketononatrienedioate. trans-2,3-Dihydroxycinnamate + Oxygen <=> 2-Hydroxy-6-ketononatrienedioate (R06788, EC 1.13.11.16). Catalysed by 2,3-dihydroxyphenylpropionate 1,2-dioxygenase: IWGMT90018_54940.
Step 6: 2-Hydroxy-6-ketononatrienedioate <=> 2-Hydroxy-2,4-pentadienoate. 2-Hydroxy-6-ketononatrienedioate + H2O <=> 2-Hydroxy-2,4-pentadienoate + Fumarate (R06789, EC 3.7.1.14). Catalysed by 2-hydroxy-6-oxonona-2,4-dienedioate hydrolase: IWGMT90018_02310, IWGMT90018_54260, IWGMT90018_54960.
Step 7: 2-Hydroxy-2,4-pentadienoate <=> 4-Hydroxy-2-oxopentanoate. 2-Hydroxy-2,4-pentadienoate + H2O <=> 4-Hydroxy-2-oxopentanoate (R02601, EC 4.2.1.80). Catalysed by 2-keto-4-pentenoate hydratase: hsaE (IWGMT90018_56970).
Step 8: 4-Hydroxy-2-oxopentanoate <=> Acetaldehyde. Acetaldehyde + Pyruvate <=> 4-Hydroxy-2-oxopentanoate (R00750, EC 4.1.3.39). Catalysed by 4-hydroxy 2-oxovalerate aldolase: mhpE (IWGMT90018_02270), bphI-2 (IWGMT90018_56950).
Step 9: Acetaldehyde <=> Acetyl-CoA. Acetaldehyde + CoA + NAD+ <=> Acetyl-CoA + NADH + H+ (R00228, EC 1.2.1.10). Catalysed by acetaldehyde dehydrogenase: mhpF_1 (IWGMT90018_02280), mhpF_2 (IWGMT90018_56960).

## Reaction sequence 3 (genes listed for only part of it)
Step 1: Oxaloacetate + Propanoyl-CoA <=> 2-Methylcitrate. Reaction R00931.
Step 2: 2-Methylcitrate <=> 2-Methyl-trans-aconitate. Reaction R11263.
Step 3: 2-Methyl-trans-aconitate <=> (Z)-But-2-ene-1,2,3-tricarboxylate. Reaction R11264.
Alternative to steps 2-3: 2-Methylcitrate <=> (Z)-But-2-ene-1,2,3-tricarboxylate. 2-Methylcitrate <=> (Z)-But-2-ene-1,2,3-tricarboxylate + H2O (R04424, EC 4.2.1.79). Catalysed by 2-methylcitrate dehydratase: IWGMT90018_49650.
Step 4: (Z)-But-2-ene-1,2,3-tricarboxylate <=> (2S,3R)-3-Hydroxybutane-1,2,3-tricarboxylate. (2S,3R)-3-Hydroxybutane-1,2,3-tricarboxylate <=> (Z)-But-2-ene-1,2,3-tricarboxylate + H2O (R04425, EC 4.2.1.99). Catalysed by aconitate hydratase A / 2-methylisocitrate dehydratase: acn (IWGMT90018_34950).
Step 5: (2S,3R)-3-Hydroxybutane-1,2,3-tricarboxylate <=> Succinate. (2S,3R)-3-Hydroxybutane-1,2,3-tricarboxylate <=> Pyruvate + Succinate (R00409, EC 4.1.3.30). Catalysed by isocitrate/methylisocitrate lyase: aceA_1 (IWGMT90018_07960), aceA_2 (IWGMT90018_29130); methylisocitrate lyase: IWGMT90018_49630.
Step 6: Succinate <=> Fumarate. Quinone + Succinate <=> Hydroquinone + Fumarate (R02164, EC 1.3.5.1). Catalysed by succinate dehydrogenase flavoprotein subunit: IWGMT90018_05290, sdhA (IWGMT90018_12480); succinate dehydrogenase iron-sulfur subunit: IWGMT90018_05270, sdhB (IWGMT90018_12470); succinate dehydrogenase cytochrome b subunit: sdhC (IWGMT90018_12500); succinate dehydrogenase membrane anchor subunit: sdhD (IWGMT90018_12490).
Step 7: Fumarate <=> (S)-Malate. (S)-Malate <=> Fumarate + H2O (R01082, EC 4.2.1.2). Catalysed by fumarate hydratase, class II: fumC (IWGMT90018_50280).
Step 8: (S)-Malate <=> Oxaloacetate. (S)-Malate + NAD+ <=> Oxaloacetate + NADH + H+ (R00342, EC 1.1.1.37). Catalysed by malate dehydrogenase: mdh (IWGMT90018_48180). Alternatively: (S)-Malate + Quinone <=> Oxaloacetate + Hydroquinone (R00361, EC 1.1.5.4). Catalysed by malate dehydrogenase (quinone): mqo (IWGMT90018_39470).

## Reaction sequence 4
Step 1: Sulfate <=> Adenylyl sulfate. ATP + Sulfate <=> Diphosphate + Adenylyl sulfate (R00529, EC 2.7.7.4). Catalysed by bifunctional enzyme CysN/CysC: cysNC (IWGMT90018_43290), IWGMT90018_48830; sulfate adenylyltransferase subunit 2: cysD (IWGMT90018_43300), IWGMT90018_48820.
Step 2: Adenylyl sulfate <=> 3'-Phosphoadenylyl sulfate. ATP + Adenylyl sulfate <=> ADP + 3'-Phosphoadenylyl sulfate (R00509, EC 2.7.1.25). Catalysed by bifunctional enzyme CysN/CysC: cysNC, IWGMT90018_48830.
Step 3: 3'-Phosphoadenylyl sulfate <=> Sulfite. Thioredoxin + 3'-Phosphoadenylyl sulfate <=> Thioredoxin disulfide + Sulfite + Adenosine 3',5'-bisphosphate (R02021, EC 1.8.4.8). Catalysed by phosphoadenosine phosphosulfate reductase: cysH (IWGMT90018_20920).
Step 4: Sulfite <=> Hydrogen sulfide. Hydrogen sulfide + 3 NADP+ + 3 H2O <=> Sulfite + 3 NADPH + 3 H+ (R00858, EC 1.8.1.2). Catalysed by sulfite reductase (NADPH) flavoprotein alpha-component: IWGMT90018_21780. Alternatively: Hydrogen sulfide + 6 Oxidized ferredoxin + 3 H2O <=> Sulfite + 6 Reduced ferredoxin + 6 H+ (R00859, EC 1.8.7.1). Catalysed by sulfite reductase (ferredoxin): sir (IWGMT90018_20930).

## Reaction sequence 5
Step 1: Acetyl-CoA <=> Acetyl phosphate. Acetyl-CoA + Orthophosphate <=> CoA + Acetyl phosphate (R00230, EC 2.3.1.8). Catalysed by phosphate acetyltransferase: pta (IWGMT90018_07120).
Step 2: Acetyl phosphate <=> Acetate. ATP + Acetate <=> ADP + Acetyl phosphate (R00315, EC 2.7.2.1). Catalysed by acetate kinase: ackA (IWGMT90018_07130).

## Reaction sequence 6 (genes listed for only part of it)
Step 1: Acetyl-CoA <=> Pyruvate. 2 Reduced ferredoxin + Acetyl-CoA + CO2 + 2 H+ <=> 2 Oxidized ferredoxin + Pyruvate + CoA (R01196, EC 1.2.7.1, 1.2.7.11). Catalysed by 2-oxoglutarate/2-oxoacid ferredoxin oxidoreductase subunit alpha: IWGMT90018_20260; 2-oxoglutarate/2-oxoacid ferredoxin oxidoreductase subunit beta: IWGMT90018_20270; pyruvate-ferredoxin/flavodoxin oxidoreductase: nifJ-1 (IWGMT90018_31370). Alternatively: Pyruvate + CoA + Oxidized flavodoxin <=> Acetyl-CoA + CO2 + Reduced flavodoxin (R10866, EC 1.2.8.1). Catalysed by pyruvate-ferredoxin/flavodoxin oxidoreductase: nifJ-1.
Step 2: Pyruvate <=> Phosphoenolpyruvate. ATP + Pyruvate + H2O <=> AMP + Phosphoenolpyruvate + Orthophosphate (R00199, EC 2.7.9.2). Catalysed by pyruvate, water dikinase: IWGMT90018_31330. Alternatively: ATP + Pyruvate + Orthophosphate <=> AMP + Phosphoenolpyruvate + Diphosphate (R00206, EC 2.7.9.1). Catalysed by pyruvate, orthophosphate dikinase: ppdK (IWGMT90018_46990).
Step 3: Phosphoenolpyruvate <=> Oxaloacetate. Orthophosphate + Oxaloacetate <=> H2O + Phosphoenolpyruvate + CO2 (R00345, EC 4.1.1.31). Catalysed by phosphoenolpyruvate carboxylase: ppc (IWGMT90018_35350).
Alternative to steps 2-3: Pyruvate <=> Oxaloacetate. ATP + Pyruvate + HCO3- <=> ADP + Orthophosphate + Oxaloacetate (R00344, EC 6.4.1.1). Catalysed by pyruvate carboxylase: IWGMT90018_40490, pyc (IWGMT90018_49610).
Step 4: Oxaloacetate <=> (S)-Malate. Reaction R00342 (mdh), as in step 8 of reaction sequence 3.
Step 5: (S)-Malate <=> Fumarate. Reaction R01082 (fumC), as in step 7 of reaction sequence 3.
Step 6: Fumarate <=> Succinate. Reaction R02164 (IWGMT90018_05290, sdhA, IWGMT90018_05270, sdhB, sdhC, sdhD), as in step 6 of reaction sequence 3.
Step 7: Succinate <=> Succinyl-CoA. ATP + Succinate + CoA <=> ADP + Orthophosphate + Succinyl-CoA (R00405, EC 6.2.1.5). Catalysed by succinyl-CoA synthetase alpha subunit: sucD (IWGMT90018_52470); succinyl-CoA synthetase beta subunit: sucC (IWGMT90018_52480).
Step 8: Succinyl-CoA <=> 2-Oxoglutarate. 2 Reduced ferredoxin + Succinyl-CoA + CO2 + 2 H+ <=> 2 Oxidized ferredoxin + 2-Oxoglutarate + CoA (R01197, EC 1.2.7.11, 1.2.7.3). Catalysed by 2-oxoglutarate/2-oxoacid ferredoxin oxidoreductase subunit alpha: IWGMT90018_20260; 2-oxoglutarate/2-oxoacid ferredoxin oxidoreductase subunit beta: IWGMT90018_20270.
Step 9: 2-Oxoglutarate <=> Isocitrate. Isocitrate + NADP+ <=> 2-Oxoglutarate + CO2 + NADPH + H+ (R00267, EC 1.1.1.42). Catalysed by isocitrate dehydrogenase: IWGMT90018_02330.
Step 10: Isocitrate <=> cis-Aconitate. Isocitrate <=> cis-Aconitate + H2O (R01900, EC 4.2.1.3). Catalysed by aconitate hydratase: acn.
Step 11: cis-Aconitate <=> Citrate. Citrate <=> cis-Aconitate + H2O (R01325, EC 4.2.1.3). Catalysed by aconitate hydratase: acn.
Step 12: Citrate <=> (3S)-Citryl-CoA. Reaction R01322.
Step 13: (3S)-Citryl-CoA <=> Oxaloacetate + Acetyl-CoA. Reaction R00354.

## Reaction sequence 7 (genes listed for only part of it)
Step 1: CO2 + D-Ribulose 1,5-bisphosphate <=> 3-Phospho-D-glycerate. Reaction R00024.
Step 2: 3-Phospho-D-glycerate <=> 3-Phospho-D-glyceroyl phosphate. ATP + 3-Phospho-D-glycerate <=> ADP + 3-Phospho-D-glyceroyl phosphate (R01512, EC 2.7.2.3). Catalysed by phosphoglycerate kinase: pgk (IWGMT90018_35400).
Step 3: 3-Phospho-D-glyceroyl phosphate <=> D-Glyceraldehyde 3-phosphate. D-Glyceraldehyde 3-phosphate + Orthophosphate + NAD+ <=> 3-Phospho-D-glyceroyl phosphate + NADH + H+ (R01061, EC 1.2.1.12). Catalysed by glyceraldehyde 3-phosphate dehydrogenase (phosphorylating): gapA (IWGMT90018_35410).
Step 4: D-Glyceraldehyde 3-phosphate <=> Glycerone phosphate (R01015, EC 5.3.1.1). Catalysed by triosephosphate isomerase (TIM): tpiA (IWGMT90018_35390).
Step 5: D-Glyceraldehyde 3-phosphate + Glycerone phosphate <=> D-Fructose 1,6-bisphosphate. D-Fructose 1,6-bisphosphate <=> Glycerone phosphate + D-Glyceraldehyde 3-phosphate (R01068, EC 4.1.2.13). Catalysed by fructose-bisphosphate aldolase, class II: fba (IWGMT90018_06780).
Step 6: D-Fructose 1,6-bisphosphate <=> D-Fructose 6-phosphate. D-Fructose 1,6-bisphosphate + H2O <=> D-Fructose 6-phosphate + Orthophosphate (R00762, EC 3.1.3.11). Catalysed by fructose-1,6-bisphosphatase II: glpX (IWGMT90018_50270).
Step 7: D-Fructose 6-phosphate + D-Glyceraldehyde 3-phosphate <=> D-Erythrose 4-phosphate + D-Xylulose 5-phosphate. Reaction R01067 (tkt), as in step 8 of reaction sequence 1.
Step 8: D-Erythrose 4-phosphate + Glycerone phosphate <=> Sedoheptulose 1,7-bisphosphate. Sedoheptulose 1,7-bisphosphate <=> Glycerone phosphate + D-Erythrose 4-phosphate (R01829, EC 4.1.2.13). Catalysed by fructose-bisphosphate aldolase, class II: fba.
Step 9: From the product of step 7: D-Erythrose 4-phosphate + D-Fructose 6-phosphate <=> Sedoheptulose 7-phosphate + D-Glyceraldehyde 3-phosphate. Reaction R08575 (tal), as in step 7 of reaction sequence 1.
Step 10: From the product of step 8: Sedoheptulose 1,7-bisphosphate <=> Sedoheptulose 7-phosphate. Reaction R01845.
Step 11: Sedoheptulose 7-phosphate + D-Glyceraldehyde 3-phosphate <=> D-Ribose 5-phosphate + D-Xylulose 5-phosphate. Reaction R01641 (tkt), as in step 6 of reaction sequence 1.
Step 12: D-Ribose 5-phosphate <=> D-Ribulose 5-phosphate. Reaction R01056 (rpiB), as in step 5 of reaction sequence 1.
Step 13: From the product of step 11: D-Xylulose 5-phosphate <=> D-Ribulose 5-phosphate. Reaction R01529 (rpe), as in step 4 of reaction sequence 1.
Step 14: D-Ribulose 5-phosphate <=> D-Ribulose 1,5-bisphosphate. Reaction R01523.

## Reaction sequence 8
Step 1: 5-Amino-6-(1-D-ribitylamino)uracil <=> 5-Amino-5-(4-hydroxybenzyl)-6-(D-ribitylimino)-5,6-dihydrouracil. 5-Amino-6-(1-D-ribitylamino)uracil + L-Tyrosine + S-Adenosyl-L-methionine <=> 5-Amino-5-(4-hydroxybenzyl)-6-(D-ribitylimino)-5,6-dihydrouracil + Iminoglycine + L-Methionine + 5'-Deoxyadenosine (R12161, EC 2.5.1.147). Catalysed by FO synthase: fbiC (IWGMT90018_48980).
Step 2: 5-Amino-5-(4-hydroxybenzyl)-6-(D-ribitylimino)-5,6-dihydrouracil <=> 7,8-Didemethyl-8-hydroxy-5-deazariboflavin. 5-Amino-5-(4-hydroxybenzyl)-6-(D-ribitylimino)-5,6-dihydrouracil + S-Adenosyl-L-methionine <=> 7,8-Didemethyl-8-hydroxy-5-deazariboflavin + Ammonia + L-Methionine + 5'-Deoxyadenosine (R12162, EC 4.3.1.32). Catalysed by FO synthase: fbiC.
Step 3: New starting compound: (2S)-2-Phospholactate <=> (2S)-Lactyl-2-diphospho-5'-guanosine. (2S)-2-Phospholactate + GTP <=> (2S)-Lactyl-2-diphospho-5'-guanosine + Diphosphate (R09397, EC 2.7.7.68). Catalysed by 2-phospho-L-lactate/phosphoenolpyruvate guanylyltransferase: cofC (IWGMT90018_18720).
Step 4: (2S)-Lactyl-2-diphospho-5'-guanosine + 7,8-Didemethyl-8-hydroxy-5-deazariboflavin <=> Coenzyme F420-0. 7,8-Didemethyl-8-hydroxy-5-deazariboflavin + (2S)-Lactyl-2-diphospho-5'-guanosine <=> Coenzyme F420-0 + GMP (R09398, EC 2.7.8.28). Catalysed by LPPG:FO 2-phospho-L-lactate transferase: cofD (IWGMT90018_13210).
Step 5: Coenzyme F420-0 <=> Coenzyme F420-1. Coenzyme F420-0 + GTP + L-Glutamate <=> Coenzyme F420-1 + GDP + Orthophosphate (R09399, EC 6.3.2.31). Catalysed by dehydro coenzyme F420 reductase / coenzyme F420-0:L-glutamate ligase / coenzyme F420-1:gamma-L-glutamate ligase: fbiB (IWGMT90018_13200).
Step 6: Coenzyme F420-1 <=> Coenzyme F420. Coenzyme F420-1 + GTP + L-Glutamate <=> Coenzyme F420 + GDP + Orthophosphate (R09400, EC 6.3.2.34). Catalysed by dehydro coenzyme F420 reductase / coenzyme F420-0:L-glutamate ligase / coenzyme F420-1:gamma-L-glutamate ligase: fbiB.

## Further reactions
Acetyl-CoA <=> Malonyl-CoA. ATP + Acetyl-CoA + HCO3- <=> ADP + Orthophosphate + Malonyl-CoA (R00742, EC 6.4.1.2). Catalysed by acetyl-CoA/propionyl-CoA/long-chain acyl-CoA carboxylase, biotin carboxylase, biotin carboxyl carrier protein: IWGMT90018_12890; acetyl-CoA/propionyl-CoA carboxylase carboxyl transferase subunit: accD6 (IWGMT90018_24100).
3-Hydroxypropionyl-CoA <=> Propenoyl-CoA. 3-Hydroxypropionyl-CoA <=> Propenoyl-CoA + H2O (R03045, EC 4.2.1.17). Catalysed by enoyl-CoA hydratase: echA17 (IWGMT90018_17810), echA12 (IWGMT90018_34990), IWGMT90018_47620, echA8 (IWGMT90018_50640); 3-hydroxyacyl-CoA dehydrogenase / enoyl-CoA hydratase / 3-hydroxybutyryl-CoA epimerase: fadB (IWGMT90018_53630).
Propanoyl-CoA <=> (S)-Methylmalonyl-CoA. ATP + Propanoyl-CoA + HCO3- <=> ADP + Orthophosphate + (S)-Methylmalonyl-CoA (R01859, EC 6.4.1.3). Catalysed by acetyl-CoA/propionyl-CoA/long-chain acyl-CoA carboxylase, biotin carboxylase, biotin carboxyl carrier protein: IWGMT90018_12890; acetyl-CoA/propionyl-CoA carboxylase carboxyl transferase subunit: accD6; acyl-CoA carboxylase epsilon subunit: IWGMT90018_12930.
(S)-Methylmalonyl-CoA <=> (R)-Methylmalonyl-CoA. (R)-Methylmalonyl-CoA <=> (S)-Methylmalonyl-CoA (R02765, EC 5.1.99.1). Catalysed by methylmalonyl-CoA/ethylmalonyl-CoA epimerase: IWGMT90018_42530.
(R)-Methylmalonyl-CoA <=> Succinyl-CoA (R00833, EC 5.4.99.2). Catalysed by methylmalonyl-CoA mutase: mutB (IWGMT90018_34720), mutA (IWGMT90018_34730); methylmalonyl-CoA mutase, N-terminal domain: IWGMT90018_55200; methylmalonyl-CoA mutase, C-terminal domain: IWGMT90018_55190.
2-Methylfumaryl-CoA <=> 3-Methylfumaryl-CoA (R09283, EC 5.4.1.3). Catalysed by 2-methylfumaryl-CoA isomerase: IWGMT90018_42210.
Crotonoyl-CoA <=> (S)-3-Hydroxybutanoyl-CoA. (S)-3-Hydroxybutanoyl-CoA <=> Crotonoyl-CoA + H2O (R03026, EC 4.2.1.17). Catalysed by enoyl-CoA hydratase: echA17, echA12, IWGMT90018_47620, echA8; 3-hydroxyacyl-CoA dehydrogenase / enoyl-CoA hydratase / 3-hydroxybutyryl-CoA epimerase: fadB.
(S)-3-Hydroxybutanoyl-CoA <=> Acetoacetyl-CoA. (S)-3-Hydroxybutanoyl-CoA + NAD+ <=> Acetoacetyl-CoA + NADH + H+ (R01975, EC 1.1.1.35). Catalysed by 3-hydroxyacyl-CoA dehydrogenase / enoyl-CoA hydratase / 3-hydroxybutyryl-CoA epimerase: fadB.
Acetoacetyl-CoA <=> Acetyl-CoA. 2 Acetyl-CoA <=> CoA + Acetoacetyl-CoA (R00238, EC 2.3.1.16, 2.3.1.9). Catalysed by acetyl-CoA C-acetyltransferase: fadA2 (IWGMT90018_05220), IWGMT90018_09360, IWGMT90018_29860, IWGMT90018_41950, IWGMT90018_42220, fadA4 (IWGMT90018_42520), atoB_1 (IWGMT90018_43630), IWGMT90018_47330, IWGMT90018_47350, fadA3 (IWGMT90018_50610), IWGMT90018_52410, atoB_2 (IWGMT90018_52900), IWGMT90018_53020, fadA (IWGMT90018_53640), ltp3 (IWGMT90018_56820), IWGMT90018_57190, fadA6 (IWGMT90018_57320); acetyl-CoA acyltransferase: ltp1_1 (IWGMT90018_01770), ltp1_2 (IWGMT90018_39160), IWGMT90018_46430, IWGMT90018_49380, IWGMT90018_54480, IWGMT90018_62320.
(2S)-Ethylmalonyl-CoA <=> (2R)-Ethylmalonyl-CoA (R09979, EC 5.1.99.1). Catalysed by methylmalonyl-CoA/ethylmalonyl-CoA epimerase: IWGMT90018_42530.
Oxaloacetate + Acetyl-CoA <=> Citrate. Citrate + CoA <=> Acetyl-CoA + H2O + Oxaloacetate (R00351, EC 2.3.3.1). Catalysed by citrate synthase: IWGMT90018_49620, gltA2 (IWGMT90018_53220), citA (IWGMT90018_53300).
Isocitrate <=> Oxalosuccinate. Isocitrate + NADP+ <=> Oxalosuccinate + NADPH + H+ (R01899, EC 1.1.1.42). Catalysed by isocitrate dehydrogenase: IWGMT90018_02330.
Oxalosuccinate <=> 2-Oxoglutarate. Oxalosuccinate <=> 2-Oxoglutarate + CO2 (R00268, EC 1.1.1.42). Catalysed by isocitrate dehydrogenase: IWGMT90018_02330.
2-Oxoglutarate <=> L-Glutamate. L-Glutamate + NADP+ + H2O <=> 2-Oxoglutarate + Ammonia + NADPH + H+ (R00248, EC 1.4.1.13). Catalysed by glutamate synthase (NADPH) large chain: gltB (IWGMT90018_62050); glutamate synthase (NADPH) small chain: gltD (IWGMT90018_62040).
5-Aminopentanoate <=> 5-Oxopentanoate. 5-Aminopentanoate + 2-Oxoglutarate <=> 5-Oxopentanoate + L-Glutamate (R02274, EC 2.6.1.48). Catalysed by 4-aminobutyrate aminotransferase / (S)-3-amino-2-methylpropionate transaminase / 5-aminovalerate transaminase: gabT (IWGMT90018_36690).
5-Oxopentanoate <=> Glutarate. 5-Oxopentanoate + NAD+ + H2O <=> Glutarate + NADH + H+ (R02401, EC 1.2.1.20). Catalysed by succinate-semialdehyde dehydrogenase / glutarate-semialdehyde dehydrogenase: gabD1 (IWGMT90018_05070), gabD2 (IWGMT90018_31740).
Glutaryl-CoA <=> Crotonoyl-CoA. Glutaryl-CoA + Electron-transferring flavoprotein <=> Crotonoyl-CoA + Reduced electron-transferring flavoprotein + CO2 (R02488, EC 1.3.8.6). Catalysed by glutaryl-CoA dehydrogenase: fadE7 (IWGMT90018_07010).
Glycine <=> L-Serine. 5,10-Methylenetetrahydrofolate + Glycine + H2O <=> Tetrahydrofolate + L-Serine (R00945, EC 2.1.2.1). Catalysed by glycine hydroxymethyltransferase: glyA (IWGMT90018_16660), glyA1 (IWGMT90018_50340).
D-Glycerate <=> 2-Phospho-D-glycerate. D-Glycerate + ATP <=> 2-Phospho-D-glycerate + ADP (R08572, EC 2.7.1.165). Catalysed by glycerate 2-kinase: IWGMT90018_24810.
2-Phospho-D-glycerate <=> Phosphoenolpyruvate. 2-Phospho-D-glycerate <=> Phosphoenolpyruvate + H2O (R00658, EC 4.2.1.11). Catalysed by enolase 1/2/3: eno (IWGMT90018_51300).
4-Methylbenzyl alcohol <=> p-Tolualdehyde. 4-Methylbenzyl alcohol + NAD+ <=> p-Tolualdehyde + NADH + H+ (R05282, EC 1.1.1.90). Catalysed by aryl-alcohol dehydrogenase: IWGMT90018_01260.
2-Methylbenzyl alcohol <=> 2-Methylbenzaldehyde. 2-Methylbenzyl alcohol + NAD+ <=> 2-Methylbenzaldehyde + NADH + H+ (R05348, EC 1.1.1.90). Catalysed by aryl-alcohol dehydrogenase: IWGMT90018_01260.
3-Methylbenzyl alcohol <=> 3-Methylbenzaldehyde. 3-Methylbenzyl alcohol + NAD+ <=> 3-Methylbenzaldehyde + NADH + H+ (R05347, EC 1.1.1.90). Catalysed by aryl-alcohol dehydrogenase: IWGMT90018_01260.
2-(1,2-Epoxy-1,2-dihydrophenyl)acetyl-CoA <=> 2-Oxepin-2(3H)-ylideneacetyl-CoA (R09837, EC 5.3.3.18). Catalysed by 2-(1,2-epoxy-1,2-dihydrophenyl)acetyl-CoA isomerase: IWGMT90018_42100, IWGMT90018_43700, IWGMT90018_45690, IWGMT90018_47410.
3-Oxo-5,6-dehydrosuberyl-CoA <=> 5-Carboxy-2-pentenoyl-CoA. 3-Oxo-5,6-dehydrosuberyl-CoA + CoA <=> 5-Carboxy-2-pentenoyl-CoA + Acetyl-CoA (R09839, EC 2.3.1.223). Catalysed by 2-(1,2-epoxy-1,2-dihydrophenyl)acetyl-CoA isomerase: IWGMT90018_42100, IWGMT90018_43700, IWGMT90018_45690, IWGMT90018_47410.
5-Carboxy-2-pentenoyl-CoA <=> (3S)-3-Hydroxyadipyl-CoA. 5-Carboxy-2-pentenoyl-CoA + H2O <=> (3S)-3-Hydroxyadipyl-CoA (R06942, EC 4.2.1.17). Catalysed by enoyl-CoA hydratase: echA17, echA12, IWGMT90018_47620, echA8; 3-hydroxyacyl-CoA dehydrogenase / enoyl-CoA hydratase / 3-hydroxybutyryl-CoA epimerase: fadB.
(3S)-3-Hydroxyadipyl-CoA <=> 3-Oxoadipyl-CoA. (3S)-3-Hydroxyadipyl-CoA + NAD+ <=> 3-Oxoadipyl-CoA + NADH + H+ (R06941, EC 1.1.1.157, 1.1.1.35). Catalysed by 3-hydroxybutyryl-CoA dehydrogenase: fadB2 (IWGMT90018_07970); 3-hydroxyacyl-CoA dehydrogenase / enoyl-CoA hydratase / 3-hydroxybutyryl-CoA epimerase: fadB.
3-Oxoadipyl-CoA <=> Succinyl-CoA. Succinyl-CoA + Acetyl-CoA <=> CoA + 3-Oxoadipyl-CoA (R00829, EC 2.3.1.16). Catalysed by acetyl-CoA acyltransferase: ltp1_1, ltp1_2, IWGMT90018_46430, IWGMT90018_49380, IWGMT90018_54480, IWGMT90018_62320.
Acetate <=> Acetyl-CoA. ATP + Acetate + CoA <=> AMP + Diphosphate + Acetyl-CoA (R00235, EC 6.2.1.1). Catalysed by acetyl-CoA synthetase: acsA (IWGMT90018_58700).

This pathway is Microbial metabolism in diverse environments - Mycobacterium kiyosense.
KEGG pathway mky01120
Class: Pathway map
